Cardiolipin Biosynthesis CL(8:0/13:0/16:0/i-17:0) (SMP0305503)

Organism: Mus musculus
Category: Metabolite Pathway / Metabolic

Summary
Cardiolipin (CL) is an important component of the inner mitochondrial membrane where it constitutes about 20% of the total lipid composition. It is essential for the optimal function of numerous enzymes that are involved in mitochondrial energy metabolism (Wikipedia). Cardiolipin biosynthesis occurs mainly in the mitochondria, but there also exists an alternative synthesis route for CDP-diacylglycerol that takes place in the endoplasmic reticulum. This second route may supplement this pathway. All membrane-localized enzymes are coloured dark green in the image. First, dihydroxyacetone phosphate (or glycerone phosphate) from glycolysis is used by the cytosolic enzyme glycerol-3-phosphate dehydrogenase [NAD(+)] to synthesize sn-glycerol 3-phosphate. Second, the mitochondrial outer membrane enzyme glycerol-3-phosphate acyltransferase esterifies an acyl-group to the sn-1 position of sn-glycerol 3-phosphate to form 1-acyl-sn-glycerol 3-phosphate (lysophosphatidic acid or LPA). Third, the enzyme 1-acyl-sn-glycerol-3-phosphate acyltransferase converts LPA into phosphatidic acid (PA or 1,2-diacyl-sn-glycerol 3-phosphate) by esterifying an acyl-group to the sn-2 position of the glycerol backbone. PA is then transferred to the inner mitochondrial membrane to continue cardiolipin synthesis. Fourth, magnesium-dependent phosphatidate cytidylyltransferase catalyzes the conversion of PA into CDP-diacylglycerol. Fifth, CDP-diacylglycerol--glycerol-3-phosphate 3-phosphatidyltransferase synthesizes phosphatidylglycerophosphate (PGP). Sixth, phosphatidylglycerophosphatase and protein-tyrosine phosphatase dephosphorylates PGP to form phosphatidylglycerol (PG). Last, cardiolipin synthase catalyzes the synthesis of cardiolipin by transferring a phosphatidyl group from a second CDP-diacylglycerol to PG. It requires a divalent metal cation cofactor.

References
PMID 3027100, PMID 3755721, PMID 3015943, PMID 1721057, PMID 16682971, PMID 16141072